AGORA2 Escherichia coli AI27: CoA synthesis
Organism: Escherichia coli AI27
13 reactions and 11 genes.

reaction | equation | compartment | EC | gene rule | PMID
ATP:Pantothenate 4-Phosphotransferase | ATP + pantetheine ⇌ ADP + proton + Pantetheine 4-phosphate | cytosol | 2.7.1.33 | 1089445.3.3183_7.peg | -
Phosphopantetheine Adenylyltransferase (Ec 2.7.7.3) | ATP + proton + Pantetheine 4-phosphate → Dephospho-CoA + Diphosphate | cytosol | - | 1089445.3.1766_15.peg | -
Dephospho Coenzyme A Kinase | ATP + Dephospho-CoA → ADP + Coenzyme A + proton | cytosol | 2.7.1.24 | 1089445.3.2995_12.peg | -
2 dehydropantoate formaldehyde lyase 3 methyl 2 oxobutanoate forming | 2-Dehydropantoate ⇌ 3-methyl-2-oxobutanoate + formaldehyde | cytosol | - | ECAI27_RS02980 | -
3-methyl-2-oxobutanoate hydroxymethyltransferase | 3-methyl-2-oxobutanoate + Water + 5,10-Methylenetetrahydrofolate → 2-Dehydropantoate + 5,6,7,8-Tetrahydrofolate | cytosol | 2.1.2.11 | 1089445.3.3651.peg | -
2-dehydropantoate 2-reductase | 2-Dehydropantoate + proton + Nicotinamide adenine dinucleotide phosphate - reduced → Nicotinamide adenine dinucleotide phosphate + (R)-Pantoate | cytosol | 1.1.1.169 | 1089445.3.4517.peg | -
pantothenate synthase | beta-alanine + ATP + (R)-Pantoate → AMP + proton + (R)-Pantothenate + Diphosphate | cytosol | 6.3.2.1 | 1089445.3.3650.peg | -
Pantothenate Kinase | ATP + (R)-Pantothenate → D-4-Phosphopantothenate + ADP + proton | cytosol | 2.7.1.33 | 1089445.3.3183_7.peg | -
Phosphopantothenate-Cysteine Ligase | D-4-Phosphopantothenate + ATP + L-cysteine → N-((R)-4-Phosphopantothenoyl)-L-cysteine + AMP + proton + Diphosphate | cytosol | 6.3.2.-, 6.3.2.5 | ECAI27_RS11040 | -
Phosphopantothenoylcysteine Decarboxylase | N-((R)-4-Phosphopantothenoyl)-L-cysteine + proton → Carbon dioxide + Pantetheine 4-phosphate | cytosol | 4.1.1.36 | 1089445.3.2220.peg | -
(R)-4-Phosphopantothenate:L-Cysteine Ligase Ec:6.3.2.5 | D-4-Phosphopantothenate + CTP + L-cysteine → N-((R)-4-Phosphopantothenoyl)-L-cysteine + CMP + proton + Diphosphate | cytosol | 6.3.2.5 | 1089445.3.2220.peg | -
acyl-carrier protein synthase | apoprotein + Coenzyme A → acyl carrier protein + proton + adenosine 3,5-bismonophosphate(4-) | cytosol | 2.7.8.7 | ECAI27_RS06895 | -
[acyl-carrier-protein] phosphodiesterase | acyl carrier protein + Water → apoprotein + proton + Pantetheine 4-phosphate | cytosol | 3.1.4.14 | ECAI27_RS10315 | -